Pathway: Metabolic pathways - Latilactobacillus graminis (part 1 of 3)
KEGG pathway lgm01100
Organism: Latilactobacillus graminis (Prokaryotes > Bacteria > Bacilli > Latilactobacillus)
The steps and any description are KEGG's general ones. This genome's genes are matched to them by orthology.
Class: Pathway map

Glycolysis (Embden-Meyerhof pathway), glucose => pyruvate (module M00001, complete in this genome)
1) alpha-D-Glucose <=> alpha-D-Glucose 6-phosphate. ATP + alpha-D-Glucose <=> ADP + alpha-D-Glucose 6-phosphate (R01786, EC 2.7.1.2). Catalysed by glucokinase: LG542_03255.
2) alpha-D-Glucose 6-phosphate <=> D-Fructose 6-phosphate (R13199, EC 5.3.1.9). Catalysed by glucose-6-phosphate isomerase: LG542_03885.
3) D-Fructose 6-phosphate <=> D-Fructose 1,6-bisphosphate. ATP + D-Fructose 6-phosphate <=> ADP + D-Fructose 1,6-bisphosphate (R00756, EC 2.7.1.11). Catalysed by 6-phosphofructokinase 1: pfkA (LG542_05320).
4) D-Fructose 1,6-bisphosphate <=> Glycerone phosphate + D-Glyceraldehyde 3-phosphate (R01068, EC 4.1.2.13). Catalysed by fructose-bisphosphate aldolase, class II: fba (LG542_02390).
5) Glycerone phosphate <=> D-Glyceraldehyde 3-phosphate. D-Glyceraldehyde 3-phosphate <=> Glycerone phosphate (R01015, EC 5.3.1.1). Catalysed by triosephosphate isomerase (TIM): LG542_06495.
6) D-Glyceraldehyde 3-phosphate <=> 3-Phospho-D-glyceroyl phosphate. D-Glyceraldehyde 3-phosphate + Orthophosphate + NAD+ <=> 3-Phospho-D-glyceroyl phosphate + NADH + H+ (R01061, EC 1.2.1.12). Catalysed by glyceraldehyde 3-phosphate dehydrogenase (phosphorylating): gap (LG542_06505).
7) 3-Phospho-D-glyceroyl phosphate <=> 3-Phospho-D-glycerate. ATP + 3-Phospho-D-glycerate <=> ADP + 3-Phospho-D-glyceroyl phosphate (R01512, EC 2.7.2.3). Catalysed by phosphoglycerate kinase: LG542_06500.
8) 3-Phospho-D-glycerate <=> 2-Phospho-D-glycerate. 2-Phospho-D-glycerate <=> 3-Phospho-D-glycerate (R01518, EC 5.4.2.11). Catalysed by 2,3-bisphosphoglycerate-dependent phosphoglycerate mutase: LG542_08155, LG542_08725.
9) 2-Phospho-D-glycerate <=> Phosphoenolpyruvate. 2-Phospho-D-glycerate <=> Phosphoenolpyruvate + H2O (R00658, EC 4.2.1.11). Catalysed by enolase 1/2/3: LG542_06490.
10) Phosphoenolpyruvate <=> Pyruvate. ATP + Pyruvate <=> ADP + Phosphoenolpyruvate (R00200, EC 2.7.1.40). Catalysed by pyruvate kinase: pyk (LG542_05315).

UDP-MurNAc biosynthesis, Fru-6P => UDP-MurNAc (module M00995, complete in this genome)
1) D-Fructose 6-phosphate <=> D-Glucosamine 6-phosphate. L-Glutamine + D-Fructose 6-phosphate <=> L-Glutamate + D-Glucosamine 6-phosphate (R00768, EC 2.6.1.16). Catalysed by glutamine---fructose-6-phosphate transaminase (isomerizing): glmS (LG542_03135).
2) D-Glucosamine 6-phosphate <=> alpha-D-Glucosamine 1-phosphate. alpha-D-Glucosamine 1-phosphate <=> D-Glucosamine 6-phosphate (R02060, EC 5.4.2.10). Catalysed by phosphoglucosamine mutase: LG542_03125.
3) alpha-D-Glucosamine 1-phosphate <=> N-Acetyl-alpha-D-glucosamine 1-phosphate. Acetyl-CoA + alpha-D-Glucosamine 1-phosphate <=> CoA + N-Acetyl-alpha-D-glucosamine 1-phosphate (R05332, EC 2.3.1.157). Catalysed by bifunctional UDP-N-acetylglucosamine pyrophosphorylase / glucosamine-1-phosphate N-acetyltransferase: glmU (LG542_01800).
4) N-Acetyl-alpha-D-glucosamine 1-phosphate <=> UDP-N-acetyl-alpha-D-glucosamine. UTP + N-Acetyl-alpha-D-glucosamine 1-phosphate <=> Diphosphate + UDP-N-acetyl-alpha-D-glucosamine (R00416, EC 2.7.7.23). Catalysed by bifunctional UDP-N-acetylglucosamine pyrophosphorylase / glucosamine-1-phosphate N-acetyltransferase: glmU.
5) UDP-N-acetyl-alpha-D-glucosamine <=> UDP-N-acetyl-3-(1-carboxyvinyl)-D-glucosamine. Phosphoenolpyruvate + UDP-N-acetyl-alpha-D-glucosamine <=> UDP-N-acetyl-3-(1-carboxyvinyl)-D-glucosamine + Orthophosphate (R00660, EC 2.5.1.7). Catalysed by UDP-N-acetylglucosamine 1-carboxyvinyltransferase: LG542_01860, murA (LG542_04135).
6) UDP-N-acetyl-3-(1-carboxyvinyl)-D-glucosamine <=> UDP-N-acetylmuramate. UDP-N-acetylmuramate + NAD+ <=> UDP-N-acetyl-3-(1-carboxyvinyl)-D-glucosamine + NADH + H+ (R03191, EC 1.3.1.98). Catalysed by UDP-N-acetylmuramate dehydrogenase: murB (LG542_03215). Alternatively: UDP-N-acetylmuramate + NADP+ <=> UDP-N-acetyl-3-(1-carboxyvinyl)-D-glucosamine + NADPH + H+ (R03192, EC 1.3.1.98). Catalysed by UDP-N-acetylmuramate dehydrogenase: murB.

Pentose phosphate pathway, oxidative phase, glucose-6P => ribulose-5P (module M00006, complete in this genome)
1) beta-D-Glucose 6-phosphate <=> D-Glucono-1,5-lactone 6-phosphate. beta-D-Glucose 6-phosphate + NADP+ <=> D-Glucono-1,5-lactone 6-phosphate + NADPH + H+ (R02736, EC 1.1.1.363, 1.1.1.49). Catalysed by glucose-6-phosphate 1-dehydrogenase: LG542_07440. Alternatively: beta-D-Glucose 6-phosphate + NAD+ <=> D-Glucono-1,5-lactone 6-phosphate + NADH + H+ (R10907, EC 1.1.1.363). Catalysed by glucose-6-phosphate 1-dehydrogenase: LG542_07440.
2) D-Glucono-1,5-lactone 6-phosphate <=> 6-Phospho-D-gluconate. D-Glucono-1,5-lactone 6-phosphate + H2O <=> 6-Phospho-D-gluconate (R02035, EC 3.1.1.31). Catalysed by 6-phosphogluconolactonase: LG542_06870.
3) 6-Phospho-D-gluconate <=> D-Ribulose 5-phosphate. 6-Phospho-D-gluconate + NADP+ <=> D-Ribulose 5-phosphate + CO2 + NADPH + H+ (R01528, EC 1.1.1.44). Catalysed by 6-phosphogluconate dehydrogenase: gndA (LG542_03005), gnd (LG542_07680). Alternatively: 6-Phospho-D-gluconate + NAD+ <=> D-Ribulose 5-phosphate + CO2 + NADH + H+ (R10221, EC 1.1.1.343). Catalysed by 6-phosphogluconate dehydrogenase: gndA, gnd.

Coenzyme A biosynthesis, pantothenate => CoA (module M00120, complete in this genome)
1) Pantothenate <=> D-4'-Phosphopantothenate. ATP + Pantothenate <=> ADP + D-4'-Phosphopantothenate (R03018, EC 2.7.1.33). Catalysed by type I pantothenate kinase: LG542_08590.
2) D-4'-Phosphopantothenate <=> (R)-4'-Phosphopantothenoyl-L-cysteine. CTP + D-4'-Phosphopantothenate + L-Cysteine <=> CMP + Diphosphate + (R)-4'-Phosphopantothenoyl-L-cysteine (R04231, EC 6.3.2.5). Catalysed by phosphopantothenoylcysteine decarboxylase / phosphopantothenate---cysteine ligase: coaBC (LG542_06215).
3) (R)-4'-Phosphopantothenoyl-L-cysteine <=> Pantetheine 4'-phosphate. (R)-4'-Phosphopantothenoyl-L-cysteine <=> Pantetheine 4'-phosphate + CO2 (R03269, EC 4.1.1.36). Catalysed by phosphopantothenoylcysteine decarboxylase / phosphopantothenate---cysteine ligase: coaBC.
4) Pantetheine 4'-phosphate <=> Dephospho-CoA. ATP + Pantetheine 4'-phosphate <=> Diphosphate + Dephospho-CoA (R03035, EC 2.7.7.3). Catalysed by pantetheine-phosphate adenylyltransferase: coaD (LG542_05510).
5) Dephospho-CoA <=> CoA. ATP + Dephospho-CoA <=> ADP + CoA (R00130, EC 2.7.1.24). Catalysed by dephospho-CoA kinase: LG542_02915.

C1-unit interconversion, prokaryotes (module M00140, complete in this genome)
1) Tetrahydrofolate <=> 5,10-Methylenetetrahydrofolate. 5,10-Methylenetetrahydrofolate + Glycine + H2O <=> Tetrahydrofolate + L-Serine (R00945, EC 2.1.2.1). Catalysed by glycine hydroxymethyltransferase: LG542_04080.
2) 5,10-Methylenetetrahydrofolate <=> 5,10-Methenyltetrahydrofolate. 5,10-Methylenetetrahydrofolate + NADP+ <=> 5,10-Methenyltetrahydrofolate + NADPH (R01220, EC 1.5.1.5). Catalysed by methylenetetrahydrofolate dehydrogenase (NADP+) / methenyltetrahydrofolate cyclohydrolase: folD (LG542_06270).
3) 5,10-Methenyltetrahydrofolate <=> 10-Formyltetrahydrofolate. 5,10-Methenyltetrahydrofolate + H2O <=> 10-Formyltetrahydrofolate + H+ (R01655, EC 3.5.4.9). Catalysed by methylenetetrahydrofolate dehydrogenase (NADP+) / methenyltetrahydrofolate cyclohydrolase: folD.
4) 10-Formyltetrahydrofolate <=> Tetrahydrofolate. Tetrahydrofolate + Formate + ATP <=> ADP + Orthophosphate + 10-Formyltetrahydrofolate (R00943, EC 6.3.4.3). Catalysed by formate--tetrahydrofolate ligase: LG542_04900.

Galactose degradation, Leloir pathway, galactose => alpha-D-glucose-1P (module M00632, complete in this genome)
1) D-Galactose <=> alpha-D-Galactose (R10619, EC 5.1.3.3). Catalysed by aldose 1-epimerase: LG542_05780.
2) alpha-D-Galactose <=> alpha-D-Galactose 1-phosphate. ATP + alpha-D-Galactose <=> ADP + alpha-D-Galactose 1-phosphate (R01092, EC 2.7.1.6). Catalysed by galactokinase: LG542_05795.
3) alpha-D-Galactose 1-phosphate + UDP-glucose <=> UDP-alpha-D-galactose + D-Glucose 1-phosphate. UDP-glucose + alpha-D-Galactose 1-phosphate <=> D-Glucose 1-phosphate + UDP-alpha-D-galactose (R00955, EC 2.7.7.12). Catalysed by UDPglucose--hexose-1-phosphate uridylyltransferase: galT (LG542_05785).
4) UDP-alpha-D-galactose <=> UDP-glucose. UDP-glucose <=> UDP-alpha-D-galactose (R00291, EC 5.1.3.2). Catalysed by UDP-glucose 4-epimerase: galE (LG542_03515), galE (LG542_05790).

dTDP-L-Rha biosynthesis, Glc-1P => dTDP-L-Rha (module M00793, complete in this genome)
1) D-Glucose 1-phosphate <=> dTDP-glucose. dTTP + D-Glucose 1-phosphate <=> Diphosphate + dTDP-glucose (R02328, EC 2.7.7.24). Catalysed by glucose-1-phosphate thymidylyltransferase: rfbA (LG542_02145).
2) dTDP-glucose <=> dTDP-4-oxo-6-deoxy-D-glucose. dTDP-glucose <=> dTDP-4-oxo-6-deoxy-D-glucose + H2O (R06513, EC 4.2.1.46). Catalysed by dTDP-glucose 4,6-dehydratase: rfbB (LG542_02160).
3) dTDP-4-oxo-6-deoxy-D-glucose <=> dTDP-4-dehydro-beta-L-rhamnose (R06514, EC 5.1.3.13). Catalysed by dTDP-4-dehydrorhamnose 3,5-epimerase: rfbC (LG542_02155).
4) dTDP-4-dehydro-beta-L-rhamnose <=> dTDP-L-rhamnose. dTDP-L-rhamnose + NADP+ <=> dTDP-4-dehydro-beta-L-rhamnose + NADPH + H+ (R02777, EC 1.1.1.133). Catalysed by dTDP-4-dehydrorhamnose reductase: rfbD (LG542_02180).

C10-C20 isoprenoid biosynthesis, bacteria (module M00364, complete in this genome)
1) Dimethylallyl diphosphate + Isopentenyl diphosphate <=> Geranyl diphosphate. Dimethylallyl diphosphate + Isopentenyl diphosphate <=> Diphosphate + Geranyl diphosphate (R01658, EC 2.5.1.1). Catalysed by geranylgeranyl diphosphate synthase, type II: LG542_06255.
2) Geranyl diphosphate + Isopentenyl diphosphate <=> trans,trans-Farnesyl diphosphate. Geranyl diphosphate + Isopentenyl diphosphate <=> Diphosphate + trans,trans-Farnesyl diphosphate (R02003, EC 2.5.1.10). Catalysed by geranylgeranyl diphosphate synthase, type II: LG542_06255.
3) trans,trans-Farnesyl diphosphate + Isopentenyl diphosphate <=> Geranylgeranyl diphosphate. trans,trans-Farnesyl diphosphate + Isopentenyl diphosphate <=> Diphosphate + Geranylgeranyl diphosphate (R02061, EC 2.5.1.29). Catalysed by geranylgeranyl diphosphate synthase, type II: LG542_06255.

UDP-Glc biosynthesis, Glc => UDP-Glc (module M00549, complete in this genome)
1) alpha-D-Glucose <=> alpha-D-Glucose 6-phosphate. Reaction R01786 (LG542_03255), as in step 1 of module M00001.
2) alpha-D-Glucose 6-phosphate <=> D-Glucose 1-phosphate. D-Glucose 1-phosphate <=> alpha-D-Glucose 6-phosphate (R00959, EC 5.4.2.2). Catalysed by phosphoglucomutase: LG542_06640.
3) D-Glucose 1-phosphate <=> UDP-glucose. UTP + D-Glucose 1-phosphate <=> Diphosphate + UDP-glucose (R00289, EC 2.7.7.9). Catalysed by UTP--glucose-1-phosphate uridylyltransferase: galU (LG542_02525).

Phosphate acetyltransferase-acetate kinase pathway, acetyl-CoA => acetate (module M00579, complete in this genome)
1) Acetyl-CoA <=> Acetyl phosphate. Acetyl-CoA + Orthophosphate <=> CoA + Acetyl phosphate (R00230, EC 2.3.1.8). Catalysed by phosphate acetyltransferase: pta (LG542_03190).
2) Acetyl phosphate <=> Acetate. ATP + Acetate <=> ADP + Acetyl phosphate (R00315, EC 2.7.2.1). Catalysed by acetate kinase: LG542_00705, LG542_01540, LG542_08195.

Pentose phosphate pathway (Pentose phosphate cycle) (module M00004, partly present)
1) beta-D-Glucose 6-phosphate <=> D-Glucono-1,5-lactone 6-phosphate. Reaction R02736 (LG542_07440), as in step 1 of module M00006. Alternatively: Reaction R10907 (LG542_07440), as in step 1 of module M00006.
2) D-Glucono-1,5-lactone 6-phosphate <=> 6-Phospho-D-gluconate. Reaction R02035 (LG542_06870), as in step 2 of module M00006.
3) 6-Phospho-D-gluconate <=> D-Ribulose 5-phosphate. Reaction R01528 (gndA, gnd), as in step 3 of module M00006. Alternatively: Reaction R10221 (gndA, gnd), as in step 3 of module M00006.
4) D-Ribulose 5-phosphate <=> D-Xylulose 5-phosphate (R01529, EC 5.1.3.1). Catalysed by ribulose-phosphate 3-epimerase: LG542_06180.
5) From the product of step 3: D-Ribulose 5-phosphate <=> D-Ribose 5-phosphate. D-Ribose 5-phosphate <=> D-Ribulose 5-phosphate (R01056, EC 5.3.1.6). Catalysed by ribose 5-phosphate isomerase A: rpiA (LG542_07580).
6) D-Ribose 5-phosphate + D-Xylulose 5-phosphate <=> Sedoheptulose 7-phosphate + D-Glyceraldehyde 3-phosphate. Reaction R01641. No gene is listed for this step.
7) Sedoheptulose 7-phosphate + D-Glyceraldehyde 3-phosphate <=> D-Erythrose 4-phosphate + D-Fructose 6-phosphate. Reaction R08575. No gene is listed for this step.
8) D-Erythrose 4-phosphate + D-Xylulose 5-phosphate <=> D-Fructose 6-phosphate + D-Glyceraldehyde 3-phosphate. Reaction R01067. No gene is listed for this step.
9) D-Fructose 6-phosphate <=> alpha-D-Glucose 6-phosphate. Reaction R13199 (LG542_03885), as in step 2 of module M00001.
10) alpha-D-Glucose 6-phosphate <=> beta-D-Glucose 6-phosphate (R02739, EC 5.3.1.9). Catalysed by glucose-6-phosphate isomerase: LG542_03885.

De novo pyrimidine biosynthesis, glutamine (+ PRPP) => UMP (module M00051, partly present)
1) L-Glutamine <=> Carbamoyl phosphate. 2 ATP + L-Glutamine + HCO3- + H2O <=> 2 ADP + Orthophosphate + L-Glutamate + Carbamoyl phosphate (R00575, EC 6.3.5.5). Catalysed by carbamoyl-phosphate synthase large subunit: carB (LG542_04940); carbamoyl-phosphate synthase small subunit: LG542_04935.
2) Carbamoyl phosphate <=> N-Carbamoyl-L-aspartate. Carbamoyl phosphate + L-Aspartate <=> Orthophosphate + N-Carbamoyl-L-aspartate (R01397, EC 2.1.3.2). Catalysed by aspartate carbamoyltransferase catalytic subunit: LG542_04925.
3) N-Carbamoyl-L-aspartate <=> (S)-Dihydroorotate. (S)-Dihydroorotate + H2O <=> N-Carbamoyl-L-aspartate (R01993, EC 3.5.2.3). Catalysed by dihydroorotase: LG542_04930.
4) (S)-Dihydroorotate <=> Orotate. (S)-Dihydroorotate + Fumarate <=> Orotate + Succinate (R01867, EC 1.3.98.1). Catalysed by dihydroorotate dehydrogenase (fumarate): LG542_07010. Alternatively: (S)-Dihydroorotate + NAD+ <=> Orotate + H+ + NADH (R01869, EC 1.3.1.14). Catalysed by dihydroorotate dehydrogenase electron transfer subunit: LG542_04945; dihydroorotate dehydrogenase (NAD+) catalytic subunit: LG542_04950.
5) Orotate + 5-Phospho-alpha-D-ribose 1-diphosphate <=> Orotidine 5'-phosphate. Orotidine 5'-phosphate + Diphosphate <=> Orotate + 5-Phospho-alpha-D-ribose 1-diphosphate (R01870, EC 2.4.2.10). Catalysed by orotate phosphoribosyltransferase: LG542_04960.
6) Orotidine 5'-phosphate <=> UMP. Orotidine 5'-phosphate <=> UMP + CO2 (R00965, EC 4.1.1.23). Catalysed by orotidine-5'-phosphate decarboxylase: pyrF (LG542_04955).

C5 isoprenoid biosynthesis, mevalonate pathway (module M00095, partly present)
1) Acetyl-CoA <=> Acetoacetyl-CoA. 2 Acetyl-CoA <=> CoA + Acetoacetyl-CoA (R00238, EC 2.3.1.9). Catalysed by acetyl-CoA C-acetyltransferase: LG542_02570.
2) Acetoacetyl-CoA + Acetyl-CoA <=> (S)-3-Hydroxy-3-methylglutaryl-CoA. (S)-3-Hydroxy-3-methylglutaryl-CoA + CoA <=> Acetyl-CoA + H2O + Acetoacetyl-CoA (R01978, EC 2.3.3.10). Catalysed by hydroxymethylglutaryl-CoA synthase: LG542_02580.
3) (S)-3-Hydroxy-3-methylglutaryl-CoA <=> (R)-Mevalonate. Reaction R02082. No gene is listed for this step.
4) (R)-Mevalonate <=> (R)-5-Phosphomevalonate. ATP + (R)-Mevalonate <=> ADP + (R)-5-Phosphomevalonate (R02245, EC 2.7.1.36). Catalysed by mevalonate kinase: mvk (LG542_04740).
5) (R)-5-Phosphomevalonate <=> (R)-5-Diphosphomevalonate. ATP + (R)-5-Phosphomevalonate <=> ADP + (R)-5-Diphosphomevalonate (R03245, EC 2.7.4.2). Catalysed by phosphomevalonate kinase: LG542_04730.
6) (R)-5-Diphosphomevalonate <=> Isopentenyl diphosphate. ATP + (R)-5-Diphosphomevalonate <=> ADP + Orthophosphate + Isopentenyl diphosphate + CO2 (R01121, EC 4.1.1.33). Catalysed by diphosphomevalonate decarboxylase: mvaD (LG542_04735).
7) Isopentenyl diphosphate <=> Dimethylallyl diphosphate (R01123, EC 5.3.3.2). Catalysed by isopentenyl-diphosphate Delta-isomerase: LG542_04725.

Guanine ribonucleotide biosynthesis, IMP => GDP,GTP (module M00050, partly present)
1) IMP <=> Xanthosine 5'-phosphate. IMP + NAD+ + H2O <=> Xanthosine 5'-phosphate + NADH + H+ (R01130, EC 1.1.1.205). Catalysed by IMP dehydrogenase: guaB (LG542_07785).
2) Xanthosine 5'-phosphate <=> GMP. ATP + Xanthosine 5'-phosphate + Ammonia <=> AMP + Diphosphate + GMP (R01230, EC 6.3.5.2). Catalysed by GMP synthase (glutamine-hydrolysing): guaA (LG542_08585). Alternatively: ATP + Xanthosine 5'-phosphate + L-Glutamine + H2O <=> AMP + Diphosphate + GMP + L-Glutamate (R01231, EC 6.3.5.2). Catalysed by GMP synthase (glutamine-hydrolysing): guaA.
3) GMP <=> GDP. ATP + GMP <=> ADP + GDP (R00332, EC 2.7.4.8). Catalysed by guanylate kinase: LG542_06225, LG542_08695.
4) GDP <=> GTP. Reaction R00330. No gene is listed for this step.

Deoxyribonucleotide biosynthesis, ADP/GDP/CDP/UDP => dATP/dGTP/dCTP/dUTP (module M00053, partly present)
1) ADP <=> dADP. dADP + Thioredoxin disulfide + H2O <=> Thioredoxin + ADP (R02017, EC 1.17.4.1). Catalysed by ribonucleoside-diphosphate reductase alpha chain: nrdE (LG542_04870); ribonucleoside-diphosphate reductase beta chain: nrdF (LG542_04865).
2) dADP <=> dATP. Reaction R01137. No gene is listed for this step.
3) New starting compound: GDP <=> dGDP. dGDP + Thioredoxin disulfide + H2O <=> GDP + Thioredoxin (R02019, EC 1.17.4.1). Catalysed by ribonucleoside-diphosphate reductase alpha chain: nrdE; ribonucleoside-diphosphate reductase beta chain: nrdF.
4) dGDP <=> dGTP. Reaction R01857. No gene is listed for this step.
5) New starting compound: CDP <=> dCDP. dCDP + Thioredoxin disulfide + H2O <=> Thioredoxin + CDP (R02024, EC 1.17.4.1). Catalysed by ribonucleoside-diphosphate reductase alpha chain: nrdE; ribonucleoside-diphosphate reductase beta chain: nrdF.
6) dCDP <=> dCTP. Reaction R02326. No gene is listed for this step.
7) New starting compound: UDP <=> dUDP. dUDP + Thioredoxin disulfide + H2O <=> Thioredoxin + UDP (R02018, EC 1.17.4.1). Catalysed by ribonucleoside-diphosphate reductase alpha chain: nrdE; ribonucleoside-diphosphate reductase beta chain: nrdF.
8) dUDP <=> dUTP. Reaction R02331. No gene is listed for this step.

Pyrimidine deoxyribonucleotide biosynthesis, UDP => dTTP (module M00938, partly present)
1) UDP <=> dUDP. Reaction R02018 (nrdE, nrdF), as in step 7 of module M00053.
2) dUDP <=> dUTP. Reaction R02331. No gene is listed for this step.
3) dUTP <=> dUMP. dUTP + H2O <=> dUMP + Diphosphate (R02100, EC 3.6.1.23). Catalysed by dUTP diphosphatase: LG542_07575.
4) dUMP <=> dTMP. dUMP + 5,10-Methylenetetrahydrofolate <=> Dihydrofolate + dTMP (R02101, EC 2.1.1.45). Catalysed by thymidylate synthase: LG542_05190.
5) dTMP <=> dTDP. ATP + dTMP <=> ADP + dTDP (R02094, EC 2.7.4.9). Catalysed by dTMP kinase: LG542_01600.
6) dTDP <=> dTTP. Reaction R02093. No gene is listed for this step.

Adenine ribonucleotide biosynthesis, IMP => ADP,ATP (module M00049, partly present)
1) IMP <=> N6-(1,2-Dicarboxyethyl)-AMP. GTP + IMP + L-Aspartate <=> GDP + Orthophosphate + N6-(1,2-Dicarboxyethyl)-AMP (R01135, EC 6.3.4.4). Catalysed by adenylosuccinate synthase: LG542_00315.
2) N6-(1,2-Dicarboxyethyl)-AMP <=> AMP. N6-(1,2-Dicarboxyethyl)-AMP <=> Fumarate + AMP (R01083, EC 4.3.2.2). Catalysed by adenylosuccinate lyase: purB (LG542_02265).
3) AMP <=> ADP. ATP + AMP <=> 2 ADP (R00127, EC 2.7.4.3). Catalysed by adenylate kinase: LG542_01145.
4) ADP <=> ATP. Reaction R00331. No gene is listed for this step.

Pyrimidine ribonucleotide biosynthesis, UMP => UDP/UTP,CDP/CTP (module M00052, partly present)
1) UMP <=> UDP. ATP + UMP <=> ADP + UDP (R00158, EC 2.7.4.22). Catalysed by uridylate kinase: LG542_03590.
2) UDP <=> UTP. Reaction R00156. No gene is listed for this step.
3) UTP <=> CTP. ATP + UTP + Ammonia <=> ADP + Orthophosphate + CTP (R00571, EC 6.3.4.2). Catalysed by CTP synthase: LG542_01855. Alternatively: ATP + UTP + L-Glutamine + H2O <=> ADP + Orthophosphate + CTP + L-Glutamate (R00573, EC 6.3.4.2). Catalysed by CTP synthase: LG542_01855.
4) CTP <=> CDP. Reaction R00570. No gene is listed for this step.

Further reactions
* Acetoacetyl-[acp] <=> (3R)-3-Hydroxybutanoyl-[acyl-carrier protein]. (3R)-3-Hydroxybutanoyl-[acyl-carrier protein] + NADP+ <=> Acetoacetyl-[acp] + NADPH + H+ (R04533, EC 1.1.1.100). Catalysed by 3-oxoacyl-[acyl-carrier protein] reductase: LG542_06810, LG542_06975.
* 3-Oxohexanoyl-[acp] <=> (3R)-3-Hydroxyhexanoyl-[acyl-carrier protein]. (3R)-3-Hydroxyhexanoyl-[acyl-carrier protein] + NADP+ <=> 3-Oxohexanoyl-[acp] + NADPH + H+ (R04953, EC 1.1.1.100). Catalysed by 3-oxoacyl-[acyl-carrier protein] reductase: LG542_06810, LG542_06975.
* 3-Oxooctanoyl-[acp] <=> (3R)-3-Hydroxyoctanoyl-[acyl-carrier protein]. (3R)-3-Hydroxyoctanoyl-[acyl-carrier protein] + NADP+ <=> 3-Oxooctanoyl-[acp] + NADPH + H+ (R04536, EC 1.1.1.100). Catalysed by 3-oxoacyl-[acyl-carrier protein] reductase: LG542_06810, LG542_06975.
* 3-Oxodecanoyl-[acp] <=> (3R)-3-Hydroxydecanoyl-[acyl-carrier protein]. (3R)-3-Hydroxydecanoyl-[acyl-carrier protein] + NADP+ <=> 3-Oxodecanoyl-[acp] + NADPH (R04534, EC 1.1.1.100). Catalysed by 3-oxoacyl-[acyl-carrier protein] reductase: LG542_06810, LG542_06975.
* 3-Oxododecanoyl-[acp] <=> (3R)-3-Hydroxydodecanoyl-[acyl-carrier protein]. (3R)-3-Hydroxydodecanoyl-[acyl-carrier protein] + NADP+ <=> 3-Oxododecanoyl-[acp] + NADPH + H+ (R04964, EC 1.1.1.100). Catalysed by 3-oxoacyl-[acyl-carrier protein] reductase: LG542_06810, LG542_06975.
* 3-Oxotetradecanoyl-[acp] <=> (3R)-3-Hydroxytetradecanoyl-[acyl-carrier protein]. (3R)-3-Hydroxytetradecanoyl-[acyl-carrier protein] + NADP+ <=> 3-Oxotetradecanoyl-[acp] + NADPH + H+ (R04566, EC 1.1.1.100). Catalysed by 3-oxoacyl-[acyl-carrier protein] reductase: LG542_06810, LG542_06975.
* 3-Oxohexadecanoyl-[acp] <=> (3R)-3-Hydroxypalmitoyl-[acyl-carrier protein]. (3R)-3-Hydroxypalmitoyl-[acyl-carrier protein] + NADP+ <=> 3-Oxohexadecanoyl-[acp] + NADPH + H+ (R04543, EC 1.1.1.100). Catalysed by 3-oxoacyl-[acyl-carrier protein] reductase: LG542_06810, LG542_06975.
* 3-Oxohexanoyl-CoA <=> Butanoyl-CoA + Acetyl-CoA. Acetyl-CoA + Butanoyl-CoA <=> CoA + 3-Oxohexanoyl-CoA (R01177, EC 2.3.1.9). Catalysed by acetyl-CoA C-acetyltransferase: LG542_02570.
* Propenoyl-CoA <=> Propanoyl-CoA. Propanoyl-CoA + NADP+ <=> Propenoyl-CoA + NADPH + H+ (R00919, EC 1.3.1.-). Catalysed by acrylyl-CoA reductase (NADPH): LG542_03090.
* 2-Hydroxymuconate <=> gamma-Oxalocrotonate (R03966, EC 5.3.2.6). Catalysed by 4-oxalocrotonate tautomerase: LG542_04700.
* Acetaldehyde <=> Acetyl-CoA. Acetaldehyde + CoA + NAD+ <=> Acetyl-CoA + NADH + H+ (R00228, EC 1.2.1.10). Catalysed by acetaldehyde dehydrogenase / alcohol dehydrogenase: adhE (LG542_07450).
* 2-Hydroxy-5-methyl-cis,cis-muconate <=> 2-Oxo-5-methyl-cis-muconate (R05389, EC 5.3.2.6). Catalysed by 4-oxalocrotonate tautomerase: LG542_04700.
* Propanal <=> Propanoyl-CoA. Propanal + NAD+ + CoA <=> Propanoyl-CoA + NADH + H+ (R09097, EC 1.2.1.87). Catalysed by propionaldehyde dehydrogenase: LG542_00695.
* D-Erythrose 4-phosphate + Glycerone phosphate <=> Sedoheptulose 1,7-bisphosphate. Sedoheptulose 1,7-bisphosphate <=> Glycerone phosphate + D-Erythrose 4-phosphate (R01829, EC 4.1.2.13). Catalysed by fructose-bisphosphate aldolase, class II: fba.
* Dihydropteroate <=> Dihydrofolate. ATP + Dihydropteroate + L-Glutamate <=> ADP + Orthophosphate + Dihydrofolate (R02237, EC 6.3.2.12, 6.3.2.17). Catalysed by dihydrofolate synthase / folylpolyglutamate synthase: LG542_04500.
* Dihydrofolate <=> Tetrahydrofolate. Tetrahydrofolate + NAD+ <=> Dihydrofolate + NADH + H+ (R00936, EC 1.5.1.3). Catalysed by dihydrofolate reductase: LG542_05185.
* Dihydrofolate <=> Tetrahydrofolate. Tetrahydrofolate + NADP+ <=> Dihydrofolate + NADPH + H+ (R00939, EC 1.5.1.3). Catalysed by dihydrofolate reductase: LG542_05185.
* L-Methionine <=> S-Adenosyl-L-methionine. Orthophosphate + Diphosphate + S-Adenosyl-L-methionine <=> ATP + L-Methionine + H2O (R00177, EC 2.5.1.6). Catalysed by S-adenosylmethionine synthetase: LG542_06880.
* 5'-Methylthioadenosine <=> 5-Methylthio-D-ribose. 5'-Methylthioadenosine + H2O <=> Adenine + 5-Methylthio-D-ribose (R01401, EC 3.2.2.9). Catalysed by adenosylhomocysteine nucleosidase: LG542_05735.
* Aminoimidazole ribotide <=> 5-Carboxyamino-1-(5-phospho-D-ribosyl)imidazole. ATP + Aminoimidazole ribotide + HCO3- <=> ADP + Orthophosphate + 5-Carboxyamino-1-(5-phospho-D-ribosyl)imidazole (R07404, EC 6.3.4.18). Catalysed by 5-(carboxyamino)imidazole ribonucleotide synthase: LG542_02260.
* 1-(5'-Phosphoribosyl)-5-amino-4-(N-succinocarboxamide)-imidazole <=> 1-(5'-Phosphoribosyl)-5-amino-4-imidazolecarboxamide. 1-(5'-Phosphoribosyl)-5-amino-4-(N-succinocarboxamide)-imidazole <=> Fumarate + 1-(5'-Phosphoribosyl)-5-amino-4-imidazolecarboxamide (R04559, EC 4.3.2.2). Catalysed by adenylosuccinate lyase: purB.
* Pyruvate <=> (S)-2-Acetolactate. (S)-2-Acetolactate + CO2 <=> 2 Pyruvate (R00226, EC 2.2.1.6). Catalysed by acetolactate synthase I/II/III large subunit: alsS (LG542_05060).
* 2-Oxobutanoate <=> (S)-2-Aceto-2-hydroxybutanoate. Pyruvate + 2-Oxobutanoate <=> (S)-2-Aceto-2-hydroxybutanoate + CO2 (R08648, EC 2.2.1.6). Catalysed by acetolactate synthase I/II/III large subunit: alsS.
* L-Glutamate <=> L-Glutamyl-tRNA(Glu). tRNA(Glu) + L-Glutamate + ATP <=> L-Glutamyl-tRNA(Glu) + Diphosphate + AMP (R05578, EC 6.1.1.24). Catalysed by nondiscriminating glutamyl-tRNA synthetase: LG542_07690.
* Coproporphyrinogen III <=> Protoporphyrinogen IX. Coproporphyrinogen III + 2 S-Adenosyl-L-methionine <=> Protoporphyrinogen IX + 2 CO2 + 2 L-Methionine + 2 5'-Deoxyadenosine (R06895, EC 1.3.98.3). Catalysed by oxygen-independent coproporphyrinogen III oxidase: LG542_03735.
* Protoporphyrin <=> Heme. Protoporphyrin + Fe2+ <=> Heme + 2 H+ (R00310, EC 4.98.1.1). Catalysed by protoporphyrin/coproporphyrin ferrochelatase: LG542_06785.
* 2-Phosphoglycolate <=> Glycolate. 2-Phosphoglycolate + H2O <=> Glycolate + Orthophosphate (R01334, EC 3.1.3.18). Catalysed by phosphoglycolate phosphatase: LG542_00110.
* Glycine <=> Ammonia. Glycine + Tetrahydrofolate + NAD+ <=> 5,10-Methylenetetrahydrofolate + Ammonia + CO2 + NADH + H+ (R01221, EC 1.4.1.27). Catalysed by dihydrolipoyl dehydrogenase: lpdA (LG542_05555).
